One subsystem of Path2Models BMID000000142163, a genome-scale metabolic model of Turneriella parva (strain ATCC BAA-1111 / DSM 21527 / NCTC 11395 / H): 2 reactions and 3 genes.
The model assigns no subsystems; reactions are grouped by the KEGG pathway of their KEGG reaction, so a group may be only a fragment of its pathway. Arrows are two-way because the pipeline did not curate directions.

reaction | equation | compartment | EC | gene rule | PMID
3-hydroxy-5-methylhex-4-enoyl-CoA hydro-lyase | H2O + (2E)-5-methylhexa-2,4-dienoyl-CoA ⇌ 3-hydroxy-5-methylhex-4-enoyl-CoA | intracellular | 4.2.1.-, 4.2.1.17 | Turpa_0400 or Turpa_2144 | -
3-hydroxy-3-(4-methylpent-3-en-1-yl)glutaryl-CoA acetate-lyase (7-methyl-3-oxooct-6-enoyl-CoA-forming) | 4 H(+) + acetate + 7-methyl-3-oxooct-6-enoyl-CoA OK ⇌ 4 H(+) + 3-hydroxy-3-(4-methylpent-3-en-1-yl)glutaryl-CoA(5-) | intracellular | 4.1.3.26, 4.1.3.4 | Turpa_1361 | -

Subsystem: Geraniol degradation